Transport [c, er] in Saccharomyces cerevisiae S288C
Subsystem of The Consensus Genome-Scale Metabolic Model of Yeast (hongzhonglu/digital_cell_course), a genome-scale metabolic model of Saccharomyces cerevisiae S288C. It holds 27 reactions and 3 genes.

1. 1D-myo-inositol 1-phosphate transport (r_1562)
   1D-myo-inositol 1-phosphate [endoplasmic reticulum] <-> 1D-myo-inositol 1-phosphate [cytoplasm]

2. ADP transport (r_1645)
   ADP [cytoplasm] <-> ADP [endoplasmic reticulum]

3. ATP transport (r_1661)
   ATP [cytoplasm] <-> ATP [endoplasmic reticulum]

4. CO2 transport (r_1691)
   CO2 [cytoplasm] <-> CO2 [endoplasmic reticulum]

5. coenzyme A transport (r_1698)
   CoA [cytoplasm] <-> CoA [endoplasmic reticulum]

6. dolichol phosphate transport (r_1748)
   dolichyl phosphate [cytoplasm] <-> dolichyl phosphate [endoplasmic reticulum]

7. ergosta-5,6,22,24,(28)-tetraen-3beta-ol transport (r_1754)
   ergosta-5,7,22,24(28)-tetraen-3beta-ol [cytoplasm] <-> ergosta-5,7,22,24(28)-tetraen-3beta-ol [endoplasmic reticulum]

8. ergosterol transport (r_1758)
   ergosterol [endoplasmic reticulum] <-> ergosterol [cytoplasm]

9. H+ diffusion (r_1825)
   H+ [cytoplasm] <-> H+ [endoplasmic reticulum]

10. hexacosanoyl-CoA transport (r_1833)
   hexacosanoyl-CoA [cytoplasm] <-> hexacosanoyl-CoA [endoplasmic reticulum]

11. mannan transport (r_1932)
   mannan [cytoplasm] <-> mannan [endoplasmic reticulum]

12. NADP(+) transport (r_1963)
   NADP(+) [cytoplasm] <-> NADP(+) [endoplasmic reticulum]

13. NADPH transport (r_1964)
   NADPH [cytoplasm] <-> NADPH [endoplasmic reticulum]

14. O2 transport (r_1977)
   oxygen [cytoplasm] <-> oxygen [endoplasmic reticulum]

15. palmitoyl-CoA transport (r_1995)
   palmitoyl-CoA [cytoplasm] <-> palmitoyl-CoA [endoplasmic reticulum]

16. squalene transport (r_2053)
   squalene [cytoplasm] <-> squalene [endoplasmic reticulum]

17. squalene-2,3-epoxide transport (r_2054)
   (S)-2,3-epoxysqualene [endoplasmic reticulum] <-> (S)-2,3-epoxysqualene [cytoplasm]

18. tetracosanoyl-CoA transport (r_2063)
   tetracosanoyl-CoA [cytoplasm] <-> tetracosanoyl-CoA [endoplasmic reticulum]

19. water diffusion (r_2094)
   H2O [cytoplasm] <-> H2O [endoplasmic reticulum]
   Genes: AQY2 or AQY1

20. long-chain base transport (r_4055)
   long-chain base backbone [endoplasmic reticulum] -> long-chain base backbone [cytoplasm]
   Note: pseudo-reaction part of the SLIMEr formalism (PR #112); units in mg/gDWh

21. long-chain base phosphate transport (r_4056)
   long-chain base phosphate backbone [endoplasmic reticulum] -> long-chain base phosphate backbone [cytoplasm]
   Note: pseudo-reaction part of the SLIMEr formalism (PR #112); units in mg/gDWh

22. Manganese-transporting ATPase 1 (EC 3.6.3.-) (r_4181)
   ATP [cytoplasm] + H2O [cytoplasm] + Mn(2+) [cytoplasm] <-> ADP [cytoplasm] + H+ [cytoplasm] + phosphate [cytoplasm] + Mn(2+) [endoplasmic reticulum]
   Genes: SPF1
   Note: added after new annotation (PR #142)

23. acetate transport (r_4602)
   acetate [cytoplasm] <-> acetate [endoplasmic reticulum]
   Note: added after Gapfilling (PR #185); rhea:27814; unknown transporter

24. O-phosphoethanolamine transport (r_4606)
   H+ [cytoplasm] + O-phosphoethanolamine [cytoplasm] <-> H+ [endoplasmic reticulum] + O-phosphoethanolamine [endoplasmic reticulum]
   Note: added after Gapfilling (PR #185); seed:rxn05716; unknown transporter

25. UMP transport (r_4616)
   UMP [cytoplasm] <-> UMP [endoplasmic reticulum]
   Note: added after Gapfilling (PR #185); rhea:27926; unknown transporter

26. glutathione transport (r_4618)
   glutathione [cytoplasm] <-> glutathione [endoplasmic reticulum]
   Note: added after Gapfilling (PR #185); seed:rxn08677; unknown transporter

27. UDP-D-glucose transport (r_4627)
   UDP-D-glucose [cytoplasm] <-> UDP-D-glucose [endoplasmic reticulum]
   Note: added after Gapfilling (PR #185); seed:rxn09353; unknown transporter